# Cardiolipin Biosynthesis CL(12:0/16:1(11Z)/16:1(11Z)/28:1(11Z)) (SMP0006508, PW007306)

Organism: Saccharomyces cerevisiae
Category: Metabolite Pathway / Metabolic

## Summary
The biosynthesis of cardiolipin (CL) begins in the endoplasmic reticulum. Glycerone phosphate interacts with an NADPH resulting in the release of NADP and glycerol 3-phosphate. Glycerol 3-phosphate reacts with glycerol-3-phosphate O-acyltransferase resulting in the release of 1-acyl-sn-glycerol 3-phosphate (lysophosphatidic acid or LysoPA). The resulting compound reacts with an acyl-CoA via lysophosphatidate acyltransferase, resulting in the release of a phosphatidic acid (PA or 1,2-diacyl-sn-glycerol 3-phosphate). Phosphatidic acid is transported to the mitochondrial outer membrane. Once in, it gets transported into the mitochondrial inner membrane. The phosphatidic acid reacts with cytidine triphosphate through a phosphatidate cytidyltransferase resulting in the release of a CDP-diacylglycerol (CDP-DG). The resulting compound reacts with a glycerol 3-phosphate through a CDP-diacylglycerol-glycerol-3-phosphate 3-phosphatidyltransferase resulting in the release of cytidine monophosphate and phosphatidylglycerophosphate (PGP). PGP reacts with phosphatidylglycerophosphatase GEP4 resulting in the release of phosphatidylglycerol (PG). PG reacts with a CDP-DG through a cardiolipin synthase resulting in the release of CL and cytidine monophosphate. Cardiolipin remodelling begins with the removal of an acyl chain to form 1-monolysocardiolipin (1-MLCL) via the lipase Cld1p. This is followed by the enzyme Taz1p transferring an acyl chain from a phospholipid (e.g. phosphatidylcholine) to reform cardiolipin.

## Steps
1. Hydrogen Ion + Glycerone phosphate + NADPH => NADP + Glycerol 3-phosphate
2. (2E)-Hexadecenoyl-CoA + Glycerol 3-phosphate => Coenzyme A + 1-palmitoylglycerol 3-phosphate; catalyst: Glycerol-3-phosphate O-acyltransferase (GPT2, SCT1)
3. Palmityl-CoA + 1-palmitoylglycerol 3-phosphate => Coenzyme A + PA(12:0/16:1(11Z)); catalyst: oleoyl-CoA: lysophosphatidate acyltransferase (LOA1, ALE1, TGL4, SLC1, TGL5)
4. Transport: PA(12:0/16:1(11Z)) [Mitochondrial Outer Membrane] => PA(12:0/16:1(11Z)) [Inner Membrane]; transporter: Ups1/Mdm35p heterodimer (UPS1, MDM35)
5. Transport: PA(12:0/16:1(11Z)) [Endoplasmic Reticulum] => PA(12:0/16:1(11Z)) [Mitochondrial Outer Membrane]; transporter: ERMES COMPLEX (MMM1, MDM12, MDM10, MDM34)
6. Cytidine triphosphate + Hydrogen Ion + PA(12:0/16:1(11Z)) => Pyrophosphate + CDP-DG(12:0/16:1(11Z)); catalyst: Phosphatidate cytidylyltransferase (CDS1, TAM41); EC 2.7.7.41
7. Glycerol 3-phosphate + CDP-DG(12:0/16:1(11Z)) => Cytidine monophosphate + PGP(16:0/16:0) + Hydrogen Ion; catalyst: CDP-diacylglycerol--glycerol-3-phosphate 3-phosphatidyltransferase (PGS1); EC 2.7.8.5
8. Water + PGP(16:0/16:0) => PG(16:0/16:0) + Phosphate; catalyst: Phosphatidylglycerophosphatase GEP4, mitochondrial (GEP4); EC 3.1.3.27
9. PG(16:0/16:0) + CDP-DG(16:1(11Z)/28:1(11Z)) => Cytidine monophosphate + CL(12:0/16:1(11Z)/16:1(11Z)/28:1(11Z)) + Hydrogen Ion; catalyst: Cardiolipin synthase (CMP-forming) (CRD1); EC 2.7.8.41
10. CL(12:0/16:1(11Z)/16:1(11Z)/28:1(11Z)) => CL(12:0/16:1(11Z)/16:1(11Z)/28:1(11Z)) (the change is not specified)
11. CL(12:0/16:1(11Z)/16:1(11Z)/28:1(11Z)) => 1-MLCL(0:0/16:0/16:0/16:0); catalyst: lipase Cldp1 (CENPK1137D_3078)
12. 1-MLCL(0:0/16:0/16:0/16:0) => 2-MLCL(16:0/16:0/16:0/0:0)
13. 2-MLCL(16:0/16:0/16:0/0:0) => 2-MLCL(16:0/16:0/16:0/0:0) (the change is not specified)
14. 2-MLCL(16:0/16:0/16:0/0:0) => CL(12:0/16:1(11Z)/16:1(11Z)/28:1(11Z)); catalyst: transacylase Taz1p (CENPK1137D_1833)

## Proteins
Glycerol-3-phosphate O-acyltransferase 2 (GPT2, P36148); Glycerol-3-phosphate O-acyltransferase 1 (SCT1, P32784); acyl-CoA:lyso-phospholipid acyltransferase (ALE1, Q08548); Probable 1-acyl-sn-glycerol-3-phosphate acyltransferase (SLC1, P33333); Lipase 4 (TGL4, P36165); Lysophosphatidic acid:oleoyl-CoA acyltransferase 1 (LOA1, Q06508); Lipase 5 (TGL5, Q12043); CDP-diacylglycerol--glycerol-3-phosphate 3-phosphatidyltransferase (PGS1, P25578); Phosphatidate cytidylyltransferase, mitochondrial (TAM41, P53230); Phosphatidylglycerophosphatase GEP4, mitochondrial (GEP4, P38812); Protein UPS1, mitochondrial (UPS1, Q05776); Mitochondrial distribution and morphology protein 34 (MDM34, P53083); Phosphatidate cytidylyltransferase (CDS1, P38221); Mitochondrial distribution and morphology protein 35 (MDM35, O60200); Maintenance of mitochondrial morphology protein 1 (MMM1, P41800); Mitochondrial distribution and morphology protein 10 (MDM10, P18409); Mitochondrial distribution and morphology protein 12 (MDM12, Q92328); Cardiolipin synthase (CMP-forming) (CRD1, Q07560); lipase Cldp1 (CENPK1137D_3078, N1P9W4); transacylase Taz1p (CENPK1137D_1833, N1NWI7)

## Metabolites
(2E)-Hexadecenoyl-CoA; 1-MLCL(0:0/16:0/16:0/16:0); 1-palmitoylglycerol 3-phosphate; 2-MLCL(16:0/16:0/16:0/0:0); CDP-DG(12:0/16:1(11Z)); CDP-DG(16:1(11Z)/28:1(11Z)); CL(12:0/16:1(11Z)/16:1(11Z)/28:1(11Z)); Coenzyme A; Cytidine monophosphate; Cytidine triphosphate; Glycerol 3-phosphate; Glycerone phosphate; Hydrogen Ion; NADP; NADPH; PA(12:0/16:1(11Z)); PG(16:0/16:0); PGP(16:0/16:0); Palmityl-CoA; Phosphate; Pyrophosphate; Water

## References
PMID 8196651, PMID 7961476, PMID 15210723, PMID 7476212, PMID 8789261, PMID 9169874, PMID 11544256, PMID 8196765, PMID 24374639, PMID 7608137, PMID 1332308, PMID 8972579, PMID 8203164